Beta-alanine metabolism in Streptococcus agalactiae CCUG 37739
Subsystem of AGORA2 Streptococcus agalactiae CCUG 37739, a genome-scale metabolic model of Streptococcus agalactiae CCUG 37739, version 2.01. It holds 7 reactions and 11 genes.

reaction | equation | compartment | EC | gene rule | PMID
Aminobutyraldehyde Dehydrogenase | 4-Aminobutanal + H2O + NAD+ → 4-Aminobutanoate + 2 H+ + NADH | cytosol | 1.2.1.-, 1.2.1.19, 1.2.1.3 | WP_000323650.1 or (WP_000542452.1 or SAG0062_RS114135) | -
4-Aminobutyraldehyde:nad[c]+ oxidoreductase | 4-Aminobutanal + H2O + NADP+ ⇌ 4-Aminobutanoate + 2 H+ + NADPH | cytosol | 1.2.1.3 | WP_000323650.1 | -
beta-Alanyl-CoA cmmonia-lyase | beta-Alanyl-CoA ⇌ H+ + Ammonium + acryloyl-CoA(4-) | cytosol | - | WP_000164573.1 or SAG0062_RS110990 | -
beta-Alanyl-N(pai)-methyl-L-histidine hydrolase | Anserine + H2O ⇌ 3-Methylhistidine + beta-alanine | cytosol | - | SAG0062_RS117915 | -
N-(D-1-carboxyethyl)-beta-alanine:NAD+ oxidoreductase(beta-alanine-forming) | beta-Alanopine + H2O + NAD+ ⇌ beta-alanine + H+ + NADH + Pyruvate | cytosol | - | WP_000358407.1 or SAG0062_RS116580 or QOR44_RS06445 | -
N-Acetyl-beta-alanine amidohydrolase | H2O + N-Acetyl-beta-alanine ⇌ Acetate + beta-alanine | cytosol | - | nagA or SAG0062_RS119700 | -
Beta-Aminopropion Aldehyde:NAD+ Oxidoreductase | beta-Aminopropion aldehyde + H2O + NAD+ → beta-alanine + 2 H+ + NADH | cytosol | - | WP_000323650.1 | -